Glyoxylate and dicarboxylate metabolism in Thermodesulfobacterium commune DSM 2178
Subsystem of KBase model GCF_000734015.1, a genome-scale metabolic model of Thermodesulfobacterium commune DSM 2178. It holds 6 reactions and 14 genes.
The model file names no subsystems; reactions are grouped by the subsystem or pathway that their identifiers have in BiGG, VMH, KEGG or MetaCyc, so a group may be only a fragment of its pathway.

reaction | equation | compartment | EC | gene rule | PMID
rxn01280_c0: (R)-Glycerate:NAD+ oxidoreductase | NAD + Glycerate ⇌ NADH + H+ + Tartronate semialdehyde | cytosol | 1.1.1.60 | HL41_RS02445 | -
rxn01281_c0: (R)-Glycerate:NADP+ oxidoreductase | NADP + Glycerate ⇌ NADPH + H+ + Tartronate semialdehyde | cytosol | 1.1.1.60 | HL41_RS02445 | -
rxn01015_c0: hydroxypyruvate aldose-ketose-isomerase | Tartronate semialdehyde → Hydroxypyruvate | cytosol | 5.3.1.22 | - | -
rxn00245_c0: (R,R)-tartrate hydro-lyase (oxaloacetate-forming) | Tartrate → H2O + Oxaloacetate | cytosol | 4.2.1.32 | HL41_RS00120 or HL41_RS06535 | -
rxn00333_c0: Glycolate:oxygen 2-oxidoreductase | O2 + Glycolate → H2O2 + Glyoxalate | cytosol | 1.1.3.15 | HL41_RS07005 and HL41_RS02185 and HL41_RS07010 | -
rxn00371_c0: Formate:NAD+ oxidoreductase | NAD + Formate → NADH + CO2 | cytosol | 1.17.1.9, 1.2.1.2 | (HL41_RS08210 and HL41_RS08215) or (HL41_RS08005 and HL41_RS08205 and HL41_RS08255) or (HL41_RS08265 and HL41_RS04310) or HL41_RS04100 | -

Genes: HL41_RS02445, HL41_RS00120, HL41_RS06535, HL41_RS07005, HL41_RS02185, HL41_RS07010, HL41_RS08210, HL41_RS08215, HL41_RS08005, HL41_RS08205, HL41_RS08255, HL41_RS08265, HL41_RS04310, HL41_RS04100